AGORA2 Escherichia coli E482: Starch and sucrose metabolism
Organism: Escherichia coli E482
27 reactions and 33 genes.

- cellobiose + H2O -> 2 D-glucose in the cytosol. 1,4-beta-D-Glucan glucohydrolase (EC 3.2.1.21), encoded by WP_000871504.1. MetaNetX MNXR6106.
- H2O + alpha-Methyl-D-glucoside <-> D-glucose + methanol in the cytosol. beta-glucosidase (methyl-alpha-D-glucoside) (EC 3.2.1.21), encoded by WP_000871504.1. MetaNetX MNXR94312.
- H2O + beta-Methylglucoside <-> D-glucose + methanol in the cytosol. beta-glucosidase (EC 3.2.1.21), encoded by WP_000871504.1. MetaNetX MNXR94313.
- Maltose + phosphate <-> beta D-Glucose 1-phosphate + D-glucose in the cytosol. Maltose phosphorylase (EC 2.4.1.8), encoded by ERDG_RS16525 and ERDG_RS16525. MetaNetX MNXR93724.
- phosphate + Trehalose <-> beta D-Glucose 1-phosphate + D-glucose in the cytosol. alpha,alpha-Trehalose:orthophosphate beta-D-glucosyltransferase (EC 2.4.1.64), encoded by ERDG_RS16525 and ERDG_RS16525. MetaNetX MNXR93767.
- 2 Sucrose <-> 1F-beta-D-Fructosylsucrose + D-glucose in the cytosol. Sucrose:sucrose 1F-beta-D-fructosyltransferase, encoded by WP_001307697.1 or ERDG_RS18305.
- ATP + cellobiose -> 6-Phospho-beta-D-glucosyl-(1,4)-D-glucose + ADP + H+ in the cytosol. beta-glucoside kinase, cellobiose kinase, encoded by ERDG_RS17485 or WP_001116592.1. MetaNetX MNXR26477.
- ADP alpha-D-glucoside(2-) -> ADP + Glycogen + H+ in the cytosol. glycogen synthase (ADPGlc) (EC 2.4.1.21), encoded by ERDG_RS02730. MetaNetX MNXR80378.
- Glycogen + phosphate -> D-Glucose 1-phosphate in the cytosol. glycogen phosphorylase, encoded by ERDG_RS02665 or (ERDG_RS02725 or WP_000081903.1 or WP_000993449.1). MetaNetX MNXR93939.
- 3-Phospho-D-glyceroyl phosphate + D-Glucose 1-phosphate -> 3-Phospho-D-glycerate + Alpha-D-Glucose 1,6-bisphosphate in the cytosol. 3 phospho D glyceroyl phosphate alpha D glucose 1 phosphate 6 phosphotransferase, encoded by ERDG_RS01050.
- 2 D-Glucose 1-phosphate + H+ -> Alpha-D-Glucose 1,6-bisphosphate + D-glucose in the cytosol. D Glucose 1 phosphate D glucose 1 phosphate 6 phosphotransferase irreversible, encoded by WP_000037562.1.
- maltopentaose + phosphate <-> D-Glucose 1-phosphate + Maltotetraose in the cytosol. Maltodextrin phosphorylase (maltopentaose) (EC 2.4.1.1), encoded by ERDG_RS02665. MetaNetX MNXR83380.
- Maltohexaose + phosphate <-> D-Glucose 1-phosphate + maltopentaose in the cytosol. Maltodextrin phosphorylase (maltohexaose) (EC 2.4.1.1), encoded by ERDG_RS02665. MetaNetX MNXR39735.
- maltoheptaose + phosphate <-> D-Glucose 1-phosphate + Maltohexaose in the cytosol. Maltodextrin phosphorylase (maltoheptaose) (EC 2.4.1.1), encoded by ERDG_RS02665. MetaNetX MNXR39736.
- Maltose + Maltohexaose -> D-glucose + maltoheptaose in the cytosol. Amylomaltase (maltohexaose) (EC 2.4.1.25), encoded by ERDG_RS02660. MetaNetX MNXR94166.
- Maltose + maltopentaose -> D-glucose + Maltohexaose in the cytosol. Amylomaltase (maltopentaose) (EC 2.4.1.25), encoded by ERDG_RS02660. MetaNetX MNXR94165.
- Maltose + Maltotetraose -> D-glucose + maltopentaose in the cytosol. Amylomaltase (maltotetraose) (EC 2.4.1.25), encoded by ERDG_RS02660. MetaNetX MNXR94164.
- H2O + Maltose 6-phosphate -> D-Glucose 6-phosphate + D-glucose in the cytosol. maltose-6-phosphate hydrolase (EC 3.2.1.122), no gene assigned. MetaNetX MNXR93691.
- D-Glucose 6-phosphate + UDPglucose -> H+ + alpha,alpha-Trehalose 6-phosphate + UDP in the cytosol. alpha,alpha-trehalose-phosphate synthase (UDP-forming) (EC 2.4.1.15), encoded by ERDG_RS08490. MetaNetX MNXR69996.
- H2O + alpha,alpha-Trehalose 6-phosphate -> D-Glucose 6-phosphate + D-glucose in the cytosol. trehalose-6-phosphate hydrolase (EC 3.2.1.93), encoded by ERDG_RS05800. MetaNetX MNXR93690.
- H2O + alpha,alpha-Trehalose 6-phosphate -> phosphate + Trehalose in the cytosol. trehalose-phosphatase (EC 3.1.3.12), encoded by ERDG_RS08495 or WP_001295645.1. MetaNetX MNXR5121.
- Trehalose <-> Maltose in the cytosol. maltose trehalose isomerase (EC 5.4.99.16), encoded by ERDG_RS13335 or WP_000073223.1. MetaNetX MNXR3648.
- Maltose + maltotriose -> D-glucose + Maltotetraose in the cytosol. Amylomaltase (maltotriose) (EC 2.4.1.25), encoded by ERDG_RS02660. MetaNetX MNXR94163.
- H2O + Maltose -> 2 D-glucose in the cytosol. Alpha-Glucosidase (EC 3.2.1.20), encoded by (WP_000695495.1 or WP_000380843.1) or ERDG_RS20955 or ERDG_RS19495. KEGG R00028; MetaNetX MNXR101350.
- Acetyl-CoA + Maltose <-> Acetyl-maltose + CoA in the cytosol. maltose O-acetyltransferase (EC 2.3.1.79), encoded by ERDG_RS20685 or WP_000102564.1. MetaNetX MNXR3392.
- H2O + Trehalose -> 2 D-glucose in the cytosol. Alpha, Alpha-Trehalase (EC 3.2.1.28), encoded by (WP_000841714.1 or WP_000934218.1 or ERDG_RS17145) or ERDG_RS03150 or (ERDG_RS07170 or WP_000945878.1). KEGG R06103; MetaNetX MNXR95163.
- H2O + UDPglucose -> D-Glucose 1-phosphate + 2 H+ + UMP in the cytosol. UDPglucose Pyrophosphohydrolase (EC 3.6.1.45, 3.6.1.8, 3.6.1.9), encoded by ERDG_RS20580. KEGG R00287; MetaNetX MNXR105070.

Genes: ERDG_RS02660, WP_000871504.1, ERDG_RS17485, WP_001116592.1, ERDG_RS01050, WP_000037562.1, ERDG_RS02665, ERDG_RS02725, WP_000081903.1, WP_000993449.1, ERDG_RS02730, WP_000695495.1, WP_000380843.1, ERDG_RS20955, ERDG_RS19495, ERDG_RS20685, WP_000102564.1, ERDG_RS16525, ERDG_RS13335, WP_000073223.1, WP_001307697.1, ERDG_RS18305, ERDG_RS05800, ERDG_RS08495, WP_001295645.1, ERDG_RS08490, WP_000841714.1, WP_000934218.1, ERDG_RS17145, ERDG_RS03150, ERDG_RS07170, WP_000945878.1, ERDG_RS20580